Methionine and cysteine metabolism in Pediococcus acidilactici 7_4
Subsystem of AGORA 1.03 Pediococcus acidilactici 7_4, a genome-scale metabolic model of Pediococcus acidilactici 7_4. It holds 3 reactions and 3 genes.

- S-Adenosyl-L-homocysteine + H2O ⇌ Adenine + S-Ribosyl-L-homocysteine in the cytosol. S-adenosylhomocysteine nucleosidase reversible (EC 3.2.2.9), encoded by 563194.3.peg.1727.
- S-Ribosyl-L-homocysteine → 4,5-dihydroxy-2,3-pentanedione + L-homocysteine in the cytosol. S-ribosylhomocysteine cleavage enzyme (EC 4.4.1.21), encoded by 563194.3.peg.323.
- ATP + H2O + L-methionine → S-Adenosyl-L-methionine + phosphate + Diphosphate in the cytosol. Methionine Adenosyltransferase (EC 2.5.1.6), encoded by 563194.3.peg.1882.

Genes: 563194.3.peg.1727, 563194.3.peg.1882, 563194.3.peg.323